AGORA2 Streptococcus agalactiae MRI Z1 204: Tyrosine metabolism
Organism: Streptococcus agalactiae MRI Z1 204
4 reactions and 9 genes.

- 3,4-Dihydroxymandelaldehyde + H+ + NADH <-> 3,4-Dihydroxyphenylethyleneglycol + NAD+ in the cytosol. 3, 4-Dihydroxyphenylethyleneglycol:NAD+ Oxidoreductase (EC 1.1.1.1), encoded by QOR44_RS07990 or SAG0117_RS0103105 or SAG0117_RS0103100.
- NADP+ + Prephenate -> 3-(4-hydroxyphenyl)pyruvate + CO2 + NADPH in the cytosol. PrephenateNADP+ oxidoreductase(decarboxylating) (EC 1.3.1.13), encoded by WP_000774716.1.
- 2-Oxoglutarate + L-tyrosine <-> 3-(4-hydroxyphenyl)pyruvate + L-glutamate in the cytosol. Tyrosine Transaminase (EC 2.6.1.1, 2.6.1.5, 2.6.1.57, 2.6.1.9), encoded by 1154841.3.1194_21.peg or 1154841.3.571_18.peg.
- ATP + H+ + Protein tyrosine <-> Protein Tyrosine Phosphate + ADP in the cytosol. ATP:[protein]-L-tyrosine O-phosphotransferase (receptor-type), encoded by WP_001061853.1 or WP_000002567.1 or WP_001215127.1.